NP_bin_53_pep (JianfengLiu1/Biohydrogen_GEMs_iMeta): Amino Acid Metabolism
Organism: an organism or community that the file does not name
6 reactions and 2 genes.
The model file names no subsystems; reactions are grouped by the subsystem or pathway that their identifiers have in BiGG, VMH, KEGG or MetaCyc, so a group may be only a fragment of its pathway.

1. L-alanine dehydrogenase (ALAD_L), EC 1.4.1.1
   L-Alanine + H2O + NAD+ -> H+ + NADH + Ammonium + Pyruvate  (cytosol)
   Genes: NP_bin_53_GM001923

2. 5-methyltetrahydropteroyltriglutamate methyltransferase (MHPGLUT2)
   S-Adenosyl-L-homocysteine + H+ + 5 Methyltetrahydropteroyltri L glutamate C25H36N8O12 <-> S-Adenosyl-L-methionine + Tetrahydropteroyltri L glutamate C24H34N8O12  (cytosol)

3. Ornithine carbamoyltransferase (OCBT_2)
   Carbamoyl phosphate + Ornithine <-> L-Citrulline + H+ + Phosphate  (cytosol)
   Genes: NP_bin_53_GM000580

4. Argininosuccinate synthase, reversible (ARGSS2)
   L-Aspartate + ATP + L-Citrulline -> AMP + N(omega)-(L-Arginino)succinate + Diphosphate  (cytosol)

5. Phosphoserine:homoserine phosphotransferase (STPT1)
   L-Homoserine + O-Phospho-L-serine -> O-Phospho-L-homoserine + L-Serine  (cytosol)

6. Phosphoribosyl-ATP pyrophosphatase (PRATPP_1)
   H2O + 1-(5-Phosphoribosyl)-ATP -> Diphosphate + 1-(5-Phosphoribosyl)-AMP  (cytosol)

Genes: NP_bin_53_GM001923, NP_bin_53_GM000580